One subsystem of AGORA2 Clostridiaceae nov ERR2221383, a genome-scale metabolic model of Clostridiaceae nov ERR2221383, version 2.01: 18 reactions and 5 genes.

1. Hydrolysis of L-alanyl-L-aspartate, EC 3.4.11.23
   L-alanyl-L-aspartate + H2O ⇌ L-alanine + L-aspartate  (cytosol)
   Genes: (ERR2221383.contigs.RAST.CDS.1252 or ERR2221383.contigs.RAST.CDS.1868) or (ERR2221383.contigs.RAST.CDS.2735 or ERR2221383.contigs.RAST.CDS.2196) or ERR2221383.contigs.RAST.CDS.2748

2. Hydrolysis of L-alanyl-L-glutamine, EC 3.4.11.23
   L-alanyl-L-glutamine + H2O ⇌ L-alanine + L-glutamine  (cytosol)
   Genes: (ERR2221383.contigs.RAST.CDS.1252 or ERR2221383.contigs.RAST.CDS.1868) or (ERR2221383.contigs.RAST.CDS.2196 or ERR2221383.contigs.RAST.CDS.2735) or ERR2221383.contigs.RAST.CDS.2748

3. Hydrolysis of L-alanyl-L-glutamate, EC 3.4.11.23
   L-alanyl-L-glutamate + H2O ⇌ L-alanine + L-glutamate  (cytosol)
   Genes: (ERR2221383.contigs.RAST.CDS.1252 or ERR2221383.contigs.RAST.CDS.1868) or (ERR2221383.contigs.RAST.CDS.2735 or ERR2221383.contigs.RAST.CDS.2196) or ERR2221383.contigs.RAST.CDS.2748

4. Hydrolysis of L-alanylglycine, EC 3.4.11.23
   L-alanylglycine + H2O ⇌ L-alanine + Glycine  (cytosol)
   Genes: (ERR2221383.contigs.RAST.CDS.1252 or ERR2221383.contigs.RAST.CDS.1868) or (ERR2221383.contigs.RAST.CDS.2735 or ERR2221383.contigs.RAST.CDS.2196) or ERR2221383.contigs.RAST.CDS.2748

5. Hydrolysis of L-alanyl-L-histidine, EC 3.4.11.23
   L-alanyl-L-histidine + H2O ⇌ L-alanine + L-histidine  (cytosol)
   Genes: (ERR2221383.contigs.RAST.CDS.1252 or ERR2221383.contigs.RAST.CDS.1868) or (ERR2221383.contigs.RAST.CDS.2735 or ERR2221383.contigs.RAST.CDS.2196) or ERR2221383.contigs.RAST.CDS.2748

6. Hydrolysis of L-alanyl-L-leucine, EC 3.4.11.23
   L-alanyl-L-leucine + H2O ⇌ L-alanine + L-leucine  (cytosol)
   Genes: (ERR2221383.contigs.RAST.CDS.1252 or ERR2221383.contigs.RAST.CDS.1868) or (ERR2221383.contigs.RAST.CDS.2735 or ERR2221383.contigs.RAST.CDS.2196) or ERR2221383.contigs.RAST.CDS.2748

7. Hydrolysis of L-alanyl-L-threonine, EC 3.4.11.23
   L-alanyl-L-threonine + H2O ⇌ L-alanine + L-threonine  (cytosol)
   Genes: (ERR2221383.contigs.RAST.CDS.1252 or ERR2221383.contigs.RAST.CDS.1868) or (ERR2221383.contigs.RAST.CDS.2735 or ERR2221383.contigs.RAST.CDS.2196) or ERR2221383.contigs.RAST.CDS.2748

8. Hydrolysis of L-methionyl-L-alanine, EC 3.4.11.23
   H2O + L-methionyl-L-alanine ⇌ L-alanine + L-methionine  (cytosol)
   Genes: (ERR2221383.contigs.RAST.CDS.1868 or ERR2221383.contigs.RAST.CDS.1252) or (ERR2221383.contigs.RAST.CDS.2735 or ERR2221383.contigs.RAST.CDS.2196) or ERR2221383.contigs.RAST.CDS.2748

9. Hydrolysis of Glycyl-L-methionine, EC 3.4.11.23
   Glycyl-L-methionine + H2O ⇌ Glycine + L-methionine  (cytosol)
   Genes: (ERR2221383.contigs.RAST.CDS.1252 or ERR2221383.contigs.RAST.CDS.1868) or (ERR2221383.contigs.RAST.CDS.2735 or ERR2221383.contigs.RAST.CDS.2196) or ERR2221383.contigs.RAST.CDS.2748

10. Hydrolysis of Glycyl-L-asparagine, EC 3.4.11.23
   Glycyl-L-asparagine + H2O ⇌ L-asparagine + Glycine  (cytosol)
   Genes: (ERR2221383.contigs.RAST.CDS.1868 or ERR2221383.contigs.RAST.CDS.1252) or (ERR2221383.contigs.RAST.CDS.2735 or ERR2221383.contigs.RAST.CDS.2196) or ERR2221383.contigs.RAST.CDS.2748

11. Hydrolysis of Glycyl-L-aspartate, EC 3.4.11.23
   Glycyl-L-aspartate + H2O ⇌ L-aspartate + Glycine  (cytosol)
   Genes: (ERR2221383.contigs.RAST.CDS.1252 or ERR2221383.contigs.RAST.CDS.1868) or (ERR2221383.contigs.RAST.CDS.2196 or ERR2221383.contigs.RAST.CDS.2735) or ERR2221383.contigs.RAST.CDS.2748

12. Hydrolysis of Glycyl-L-glutamine, EC 3.4.11.23
   Glycyl-L-glutamine + H2O ⇌ L-glutamine + Glycine  (cytosol)
   Genes: (ERR2221383.contigs.RAST.CDS.1868 or ERR2221383.contigs.RAST.CDS.1252) or (ERR2221383.contigs.RAST.CDS.2735 or ERR2221383.contigs.RAST.CDS.2196) or ERR2221383.contigs.RAST.CDS.2748

13. Hydrolysis of Glycyl-L-glutamate, EC 3.4.11.23
   Glycyl-L-glutamate + H2O ⇌ L-glutamate + Glycine  (cytosol)
   Genes: (ERR2221383.contigs.RAST.CDS.1868 or ERR2221383.contigs.RAST.CDS.1252) or (ERR2221383.contigs.RAST.CDS.2196 or ERR2221383.contigs.RAST.CDS.2735) or ERR2221383.contigs.RAST.CDS.2748

14. Hydrolysis of Glycylleucine, EC 3.4.11.2
   Glycylleucine + H2O ⇌ Glycine + L-leucine  (cytosol)
   Genes: (ERR2221383.contigs.RAST.CDS.1868 or ERR2221383.contigs.RAST.CDS.1252) or (ERR2221383.contigs.RAST.CDS.2735 or ERR2221383.contigs.RAST.CDS.2196) or ERR2221383.contigs.RAST.CDS.2748

15. Hydrolysis of Glycylphenylalanine, EC 3.4.11.2
   Glycylphenylalanine + H2O ⇌ Glycine + L-phenylalanine  (cytosol)
   Genes: (ERR2221383.contigs.RAST.CDS.1252 or ERR2221383.contigs.RAST.CDS.1868) or (ERR2221383.contigs.RAST.CDS.2735 or ERR2221383.contigs.RAST.CDS.2196) or ERR2221383.contigs.RAST.CDS.2748

16. Hydrolysis of Prolylglycine, EC 3.4.13.18
   Glycylproline + H2O ⇌ Glycine + L-proline  (cytosol)
   Genes: (ERR2221383.contigs.RAST.CDS.1252 or ERR2221383.contigs.RAST.CDS.1868) or (ERR2221383.contigs.RAST.CDS.2196 or ERR2221383.contigs.RAST.CDS.2735) or ERR2221383.contigs.RAST.CDS.2748

17. Hydrolysis of Glycyl-L-tyrosine, EC 3.4.11.23
   Glycyl-L-tyrosine + H2O ⇌ Glycine + L-tyrosine  (cytosol)
   Genes: (ERR2221383.contigs.RAST.CDS.1252 or ERR2221383.contigs.RAST.CDS.1868) or (ERR2221383.contigs.RAST.CDS.2196 or ERR2221383.contigs.RAST.CDS.2735) or ERR2221383.contigs.RAST.CDS.2748

18. Gly-Cys aminopeptidase
   Gly-Cys + H2O → L-cysteine + Glycine  (cytosol)
   Genes: (ERR2221383.contigs.RAST.CDS.1252 or ERR2221383.contigs.RAST.CDS.1868) or (ERR2221383.contigs.RAST.CDS.2735 or ERR2221383.contigs.RAST.CDS.2196) or ERR2221383.contigs.RAST.CDS.2748

Subsystem: Peptide metabolism